One subsystem of Path2Models BMID000000141221, a genome-scale metabolic model of Pectobacterium carotovorum subsp. carotovorum (strain PC1): 2 reactions and 5 genes.
The model assigns no subsystems; reactions are grouped by the KEGG pathway of their KEGG reaction, so a group may be only a fragment of its pathway. Arrows are two-way because the pipeline did not curate directions.

- 2-oxoglutarate + L-tyrosine zwitterion <=> 3-(4-hydroxyphenyl)pyruvate + L-glutamate in the intracellular. L-tyrosine:2-oxoglutarate aminotransferase (EC 2.6.1.1, 2.6.1.5, 2.6.1.57, 2.6.1.9), encoded by PC1_1783 or PC1_1743 or PC1_2051 or PC1_3504.
- prephenate + NAD(+) <=> NADH(2-) + CO(2) + 3-(4-hydroxyphenyl)pyruvate in the intracellular. Prephenate:NAD+ oxidoreductase(decarboxylating) (EC 1.3.1.12, 1.3.1.43, 1.3.1.52), encoded by PC1_3147.

Genes: PC1_1783, PC1_1743, PC1_2051, PC1_3504, PC1_3147

Subsystem: Novobiocin biosynthesis